One subsystem of Path2Models BMID000000141063, a genome-scale metabolic model of Mycoplasma capricolum subsp. capricolum (strain California kid / ATCC 27343 / NCTC 10154): 2 reactions and 2 genes.
The model assigns no subsystems; reactions are grouped by the KEGG pathway of their KEGG reaction, so a group may be only a fragment of its pathway. Arrows are two-way because the pipeline did not curate directions.

1. acetyl-CoA:phosphate acetyltransferase, EC 2.3.1.8
   CoA + acetyl phosphate(2-) <-> acetyl-CoA(4-) + phosphate  (intracellular)
   Genes: pta

2. ATP:acetate phosphotransferase, EC 2.7.2.1, 2.7.2.15
   acetyl phosphate(2-) + ADP <-> acetate + ATP  (intracellular)
   Genes: MCAP_RS01160

Subsystem: Taurine and hypotaurine metabolism